CLasIshi_M15 (cristalzucsd/Liberibacter): Cofactor and Prosthetic Group Biosynthesis
Organism: an organism or community that the file does not name
27 reactions and 19 genes.

reaction | equation | compartment | EC | gene rule | PMID
D-alanine transaminase | D-Alanine + Pyridoxal 5'-phosphate → Pyruvate + Pyridoxamine 5'-phosphate | unknownCompartment1 | - | VBICanLib130745_0253 | -
S-adenosylmethione:2-demthylmenaquinole methyltransferase (menaquinone 8) | S-Adenosyl-L-methionine + 2-Demethylmenaquinol 8 → H+ + S-Adenosyl-L-homocysteine + Menaquinol 8 | unknownCompartment1 | 2.1.1.163 | VBICanLib130745_0624 | -
7-cyano-7-carbaguanine synthase | ATP + Ammonium + 7-deaza-7-carboxyguanine → H+ + ADP + H2O + Phosphate + 7-cyano-7-carbaguanine | unknownCompartment1 | 6.3.4.20 | VBICanLib130745_0980 | -
6-carboxy-5,6,7,8-tetrahydropterin synthase | H2O + 2-Amino-4-hydroxy-6-(erythro-1,2,3-trihydroxypropyl)dihydropteridine triphosphate → H+ + Acetaldehyde + Inorganic triphosphate + 6-carboxy-5,6,7,8-tetrahydropterin | unknownCompartment1 | 4.1.2.50 | VBICanLib130745_0981 | -
Lipoyl(octanoyl) transferase | H+ + Octanoyl-ACP (n-C8:0ACP) → Acyl carrier protein + Octanoate (protein bound) | unknownCompartment1 | - | VBICanLib130745_0063 | -
Lipoate synthase | H+ + Nicotinamide adenine dinucleotide + 2 S-Adenosyl-L-methionine + Octanoate (protein bound) + [4Fe-4S] iron-sulfur cluster → Nicotinamide adenine dinucleotide - reduced + 2 L-Methionine + 2 5'-Deoxyadenosine + 2 Fe2+ + [2Fe-2S] iron-sulfur cluster + Lipoate (protein bound) | unknownCompartment1 | - | VBICanLib130745_0568 | -
Biotin synthase | S-Adenosyl-L-methionine + [2Fe-2S] iron-sulfur cluster + Dethiobiotin → H+ + L-Methionine + 5'-Deoxyadenosine + [2Fe-1S] desulfurated iron-sulfur cluster + Biotin | unknownCompartment1 | - | VBICanLib130745_0403 | -
SUF [2Fe-2S] regeneration | ATP + H2O + [2Fe-1S] desulfurated iron-sulfur cluster + SufSE with bound sulfur + SufBCD scaffold complex → 5 H+ + ADP + Phosphate + SufBCD with bound [2Fe-2S] cluster + SufSE sulfur acceptor complex | unknownCompartment1 | - | VBICanLib130745_0945 and VBICanLib130745_1012 and VBICanLib130745_1011 and VBICanLib130745_1010 | -
SUF [2Fe-2S] Synthesis II | ATP + H2O + Flavin adenine dinucleotide reduced + 2 Fe2+ + SufBCD with bound [2Fe-2S] cluster + 2 SufSE with bound sulfur → 7 H+ + ADP + Phosphate + Flavin adenine dinucleotide oxidized + 2 SufSE sulfur acceptor complex + SufBCD with two bound [2Fe-2S] clusters | unknownCompartment1 | - | VBICanLib130745_0945 and VBICanLib130745_1012 and VBICanLib130745_1011 and VBICanLib130745_1010 | -
SUF [4Fe-4S] Reduction | 2 H+ + Flavin adenine dinucleotide reduced + SufBCD with two bound [2Fe-2S] clusters → Flavin adenine dinucleotide oxidized + SufBCD with bound [4Fe-4S] cluster | unknownCompartment1 | - | VBICanLib130745_0945 and VBICanLib130745_1012 and VBICanLib130745_1011 and VBICanLib130745_1010 | -
SUF [4Fe-4S] Transfer | 4 H+ + SufBCD with bound [4Fe-4S] cluster → [4Fe-4S] iron-sulfur cluster + SufBCD scaffold complex | unknownCompartment1 | - | VBICanLib130745_0945 and VBICanLib130745_1012 and VBICanLib130745_1011 and VBICanLib130745_1010 | -
SUF [2Fe-2S] Synthesis | ATP + H2O + Flavin adenine dinucleotide reduced + 2 Fe2+ + 2 SufSE with bound sulfur + SufBCD scaffold complex → 7 H+ + ADP + Phosphate + Flavin adenine dinucleotide oxidized + SufBCD with bound [2Fe-2S] cluster + 2 SufSE sulfur acceptor complex | unknownCompartment1 | - | VBICanLib130745_0945 and VBICanLib130745_1012 and VBICanLib130745_1011 and VBICanLib130745_1010 | -
SUF [2Fe-2S] Transfer | 4 H+ + SufBCD with bound [2Fe-2S] cluster → [2Fe-2S] iron-sulfur cluster + SufBCD scaffold complex | unknownCompartment1 | - | VBICanLib130745_0945 and VBICanLib130745_1012 and VBICanLib130745_1011 and VBICanLib130745_1010 | -
SUF Cysteine desulfuration | L-Cysteine + SufSE sulfur acceptor complex → L-Alanine + SufSE with bound sulfur | unknownCompartment1 | - | VBICanLib130745_1012 | -
Alanine transaminase | L-Alanine + Pyridoxal 5'-phosphate → Pyruvate + Pyridoxamine 5'-phosphate | unknownCompartment1 | - | VBICanLib130745_0253 | -
Octaprenyl pyrophosphate synthase | 5 Isopentenyl diphosphate + Farnesyl diphosphate → 5 Diphosphate + All-trans-Octaprenyl diphosphate | unknownCompartment1 | 2.5.1.90 | VBICanLib130745_0490 | -
3-Oxo-glutaryl-[ACP] methyl ester synthase | H+ + Malonyl-[acyl-carrier protein] + Malonyl-CoA methyl ester → CO2 + Coenzyme A + 3-Oxo-glutaryl-[acyl-carrier protein] methyl ester | unknownCompartment1 | - | VBICanLib130745_0753 | -
3-Oxo-glutaryl-[ACP] methyl ester reductase | Nicotinamide adenine dinucleotide phosphate - reduced + H+ + 3-Oxo-glutaryl-[acyl-carrier protein] methyl ester → Nicotinamide adenine dinucleotide phosphate + 3-Hydroxyglutaryl-[acyl-carrier protein] methyl ester | unknownCompartment1 | - | VBICanLib130745_0718 | -
3-Oxo-glutaryl-[ACP] methyl ester dehydratase | 3-Hydroxyglutaryl-[acyl-carrier protein] methyl ester → H2O + Enoylglutaryl-[acyl-carrier protein] methyl ester | unknownCompartment1 | 4.2.1.59 | VBICanLib130745_0471 | -
Enoylglutaryl-[ACP] methyl ester reductase | Nicotinamide adenine dinucleotide phosphate - reduced + H+ + Enoylglutaryl-[acyl-carrier protein] methyl ester → Nicotinamide adenine dinucleotide phosphate + Glutaryl-[acyl-carrier protein] methyl ester | unknownCompartment1 | 1.3.1.10 | VBICanLib130745_0379 or VBICanLib130745_1123 | -
3-Oxo-pimeloyl-[ACP] methyl ester synthase | H+ + Malonyl-[acyl-carrier protein] + Glutaryl-[acyl-carrier protein] methyl ester → CO2 + Acyl carrier protein + 3-Oxo-pimeloyl-[acyl-carrier protein] methyl ester | unknownCompartment1 | - | VBICanLib130745_0378 | -
3-Oxo-pimeloyl-[ACP] methyl ester reductase | Nicotinamide adenine dinucleotide phosphate - reduced + H+ + 3-Oxo-pimeloyl-[acyl-carrier protein] methyl ester → Nicotinamide adenine dinucleotide phosphate + 3-Hydroxypimeloyl-[acyl-carrier protein] methyl ester | unknownCompartment1 | - | VBICanLib130745_0718 | -
3-Oxo-pimeloyl-[ACP] methyl ester dehydratase | 3-Hydroxypimeloyl-[acyl-carrier protein] methyl ester → H2O + Enoylpimeloyl-[acyl-carrier protein] methyl ester | unknownCompartment1 | 4.2.1.59 | VBICanLib130745_0471 | -
Enoylpimeloyl-[ACP] methyl ester reductase | Nicotinamide adenine dinucleotide phosphate - reduced + H+ + Enoylpimeloyl-[acyl-carrier protein] methyl ester → Nicotinamide adenine dinucleotide phosphate + Pimeloyl-[acyl-carrier protein] methyl ester | unknownCompartment1 | 1.3.1.10 | VBICanLib130745_0379 or VBICanLib130745_1123 | -
2-Octaprenyl-6-methoxy-benzoquinol methylase | S-Adenosyl-L-methionine + 2-Octaprenyl-6-methoxy-1,4-benzoquinol → H+ + S-Adenosyl-L-homocysteine + 2-Octaprenyl-3-methyl-6-methoxy- 1,4-benzoquinol | unknownCompartment1 | 2.1.1.201 | VBICanLib130745_0490 | -
Phosphopantothenate-cysteine ligase | CTP + L-Cysteine + D-4'-Phosphopantothenate → H+ + Diphosphate + CMP + N-((R)-4-Phosphopantothenoyl)-L-cysteine | unknownCompartment1 | 6.3.2.5 | VBICanLib130745_0626 | -
Biotin synthase | S-Adenosyl-L-methionine + Dethiobiotin + Sulfur → H+ + L-Methionine + 5'-Deoxyadenosine + Biotin | unknownCompartment1 | 2.8.1.6 | VBICanLib130745_0403 | -

Genes: VBICanLib130745_0253, VBICanLib130745_0624, VBICanLib130745_0403, VBICanLib130745_0980, VBICanLib130745_0981, VBICanLib130745_0379, VBICanLib130745_1123, VBICanLib130745_0063, VBICanLib130745_0568, VBICanLib130745_0490, VBICanLib130745_0471, VBICanLib130745_0718, VBICanLib130745_0753, VBICanLib130745_0378, VBICanLib130745_0626, VBICanLib130745_0945, VBICanLib130745_1012, VBICanLib130745_1011, VBICanLib130745_1010